One subsystem of 813.94 (emmamglass/PATHGENN), a genome-scale metabolic model of Chlamydia trachomatis: 3 reactions and 3 genes.
The model file names no subsystems; reactions are grouped by the subsystem or pathway that their identifiers have in BiGG, VMH, KEGG or MetaCyc, so a group may be only a fragment of its pathway.
The model names genes by KEGG entries, such as pca:Pcar_1432. These are probably homologs, not this organism's own genes.

- Dephospho-CoA + H2O <=> Phosphopantetheine + AMP + 2 H+ in the cytosol. Dephospho-CoA nucleotidohydrolase (EC 3.6.1.9), encoded by pca:Pcar_1432.
- apo-ACP + CoA <=> Adenosine 3-5-bisphosphate + ACP in the cytosol. CoA:apo-[acyl-carrier-protein] pantetheinephosphotransferase (EC 2.7.8.-, 2.7.8.7), encoded by ctr:CT_100.
- ATP + Dephospho-CoA => ADP + CoA + H+ in the cytosol. Dephospho-Coa Kinase (EC 2.7.1.24), encoded by ctr:CT_492.

Subsystem: Pantothenate and CoA biosynthesis